Pathway: Biosynthesis of amino acids - Clostridium gasigenes
KEGG pathway cgas01230
Organism: Clostridium gasigenes (Prokaryotes > Bacteria > Clostridia > Clostridium)
The steps and any description are KEGG's general ones. This genome's genes are matched to them by orthology.
Class: Pathway map

Valine/isoleucine biosynthesis, pyruvate => valine / 2-oxobutanoate => isoleucine (module M00019, complete in this genome)
(1) Pyruvate => (S)-2-Acetolactate. (S)-2-Acetolactate + CO2 <=> 2 Pyruvate (R00226, EC 2.2.1.6). Catalysed by acetolactate synthase I/II/III large subunit: ilvB (J1C67_04460), J1C67_11170; acetolactate synthase I/III small subunit: ilvN (J1C67_04490).
(2) (S)-2-Acetolactate <=> 3-Hydroxy-3-methyl-2-oxobutanoic acid (R05071, EC 1.1.1.86). Catalysed by ketol-acid reductoisomerase: ilvC (J1C67_04455).
(3) 3-Hydroxy-3-methyl-2-oxobutanoic acid => (R)-2,3-Dihydroxy-3-methylbutanoate. (R)-2,3-Dihydroxy-3-methylbutanoate + NADP+ <=> 3-Hydroxy-3-methyl-2-oxobutanoic acid + NADPH + H+ (R04440, EC 1.1.1.86). Catalysed by ketol-acid reductoisomerase: ilvC.
  Alternative to steps 2-3: (S)-2-Acetolactate => (R)-2,3-Dihydroxy-3-methylbutanoate. (R)-2,3-Dihydroxy-3-methylbutanoate + NADP+ <=> (S)-2-Acetolactate + NADPH + H+ (R04439, EC 1.1.1.86). Catalysed by ketol-acid reductoisomerase: ilvC.
(4) (R)-2,3-Dihydroxy-3-methylbutanoate => 3-Methyl-2-oxobutanoic acid. (R)-2,3-Dihydroxy-3-methylbutanoate <=> 3-Methyl-2-oxobutanoic acid + H2O (R04441, EC 4.2.1.9). Catalysed by dihydroxy-acid dehydratase: ilvD (J1C67_04465).
(5) 3-Methyl-2-oxobutanoic acid <=> L-Valine. L-Valine + 2-Oxoglutarate <=> 3-Methyl-2-oxobutanoic acid + L-Glutamate (R01214, EC 2.6.1.42). Catalysed by branched-chain amino acid aminotransferase: J1C67_01075, J1C67_01420.
(6) New starting compound: 2-Oxobutanoate => (S)-2-Aceto-2-hydroxybutanoate. Pyruvate + 2-Oxobutanoate <=> (S)-2-Aceto-2-hydroxybutanoate + CO2 (R08648, EC 2.2.1.6). Catalysed by acetolactate synthase I/II/III large subunit: ilvB, J1C67_11170; acetolactate synthase I/III small subunit: ilvN.
(7) (S)-2-Aceto-2-hydroxybutanoate <=> (R)-3-Hydroxy-3-methyl-2-oxopentanoate (R05069, EC 1.1.1.86). Catalysed by ketol-acid reductoisomerase: ilvC.
(8) (R)-3-Hydroxy-3-methyl-2-oxopentanoate => (R)-2,3-Dihydroxy-3-methylpentanoate. (R)-2,3-Dihydroxy-3-methylpentanoate + NADP+ <=> (R)-3-Hydroxy-3-methyl-2-oxopentanoate + NADPH + H+ (R05068, EC 1.1.1.86). Catalysed by ketol-acid reductoisomerase: ilvC.
(9) (R)-2,3-Dihydroxy-3-methylpentanoate => (S)-3-Methyl-2-oxopentanoic acid. (R)-2,3-Dihydroxy-3-methylpentanoate <=> (S)-3-Methyl-2-oxopentanoic acid + H2O (R05070, EC 4.2.1.9). Catalysed by dihydroxy-acid dehydratase: ilvD.
(10) (S)-3-Methyl-2-oxopentanoic acid <=> L-Isoleucine. L-Isoleucine + 2-Oxoglutarate <=> (S)-3-Methyl-2-oxopentanoic acid + L-Glutamate (R02199, EC 2.6.1.42). Catalysed by branched-chain amino acid aminotransferase: J1C67_01075, J1C67_01420.

Methionine biosynthesis, aspartate => homoserine => methionine (module M00017, complete in this genome)
(1) L-Aspartate => 4-Phospho-L-aspartate. ATP + L-Aspartate <=> ADP + 4-Phospho-L-aspartate (R00480, EC 2.7.2.4). Catalysed by aspartate kinase: dapG (J1C67_17055).
(2) 4-Phospho-L-aspartate => L-Aspartate 4-semialdehyde. L-Aspartate 4-semialdehyde + Orthophosphate + NADP+ <=> 4-Phospho-L-aspartate + NADPH + H+ (R02291, EC 1.2.1.11). Catalysed by aspartate-semialdehyde dehydrogenase: J1C67_14180.
(3) L-Aspartate 4-semialdehyde => L-Homoserine. L-Homoserine + NAD+ <=> L-Aspartate 4-semialdehyde + NADH + H+ (R01773, EC 1.1.1.3). Catalysed by homoserine dehydrogenase: J1C67_00780, J1C67_04255, J1C67_04270. Alternatively: L-Homoserine + NADP+ <=> L-Aspartate 4-semialdehyde + NADPH + H+ (R01775, EC 1.1.1.3). Catalysed by homoserine dehydrogenase: J1C67_00780, J1C67_04255, J1C67_04270.
(4) L-Homoserine => O-Succinyl-L-homoserine. Succinyl-CoA + L-Homoserine <=> CoA + O-Succinyl-L-homoserine (R01777, EC 2.3.1.46). Catalysed by homoserine O-succinyltransferase/O-acetyltransferase: metA (J1C67_01985).
(5) O-Succinyl-L-homoserine => L-Cystathionine. O-Succinyl-L-homoserine + L-Cysteine <=> L-Cystathionine + Succinate (R03260, EC 2.5.1.48). Catalysed by cystathionine gamma-synthase: J1C67_04440.
(6) From the product of step 3: L-Homoserine => O-Phospho-L-homoserine. ATP + L-Homoserine <=> ADP + O-Phospho-L-homoserine (R01771, EC 2.7.1.39). Catalysed by homoserine kinase: J1C67_00765.
(7) O-Phospho-L-homoserine => L-Cystathionine. Reaction R13363. No gene is listed for this step.
(8) L-Cystathionine => L-Homocysteine. L-Cystathionine + H2O <=> L-Homocysteine + Ammonia + Pyruvate (R01286, EC 4.4.1.13). Catalysed by cysteine-S-conjugate beta-lyase: J1C67_04435, J1C67_18510, J1C67_18525.
(9) L-Homocysteine => L-Methionine. 5-Methyltetrahydrofolate + L-Homocysteine <=> Tetrahydrofolate + L-Methionine (R00946, EC 2.1.1.13). Catalysed by 5-methyltetrahydrofolate--homocysteine methyltransferase: metH (J1C67_02395).

Lysine biosynthesis, DAP aminotransferase pathway, aspartate => lysine (module M00527, complete in this genome)
(1) L-Aspartate => 4-Phospho-L-aspartate. Reaction R00480 (dapG), as in step 1 of module M00017.
(2) 4-Phospho-L-aspartate => L-Aspartate 4-semialdehyde. Reaction R02291 (J1C67_14180), as in step 2 of module M00017.
(3) L-Aspartate 4-semialdehyde => (2S,4S)-4-Hydroxy-2,3,4,5-tetrahydrodipicolinate. L-Aspartate 4-semialdehyde + Pyruvate <=> (2S,4S)-4-Hydroxy-2,3,4,5-tetrahydrodipicolinate + H2O (R10147, EC 4.3.3.7). Catalysed by 4-hydroxy-tetrahydrodipicolinate synthase: J1C67_14175.
(4) (2S,4S)-4-Hydroxy-2,3,4,5-tetrahydrodipicolinate => 2,3,4,5-Tetrahydrodipicolinate. 2,3,4,5-Tetrahydrodipicolinate + NAD+ + H2O <=> (2S,4S)-4-Hydroxy-2,3,4,5-tetrahydrodipicolinate + NADH + H+ (R04198, EC 1.17.1.8). Catalysed by 4-hydroxy-tetrahydrodipicolinate reductase: J1C67_14170. Alternatively: 2,3,4,5-Tetrahydrodipicolinate + NADP+ + H2O <=> (2S,4S)-4-Hydroxy-2,3,4,5-tetrahydrodipicolinate + NADPH + H+ (R04199, EC 1.17.1.8). Catalysed by 4-hydroxy-tetrahydrodipicolinate reductase: J1C67_14170.
(5) 2,3,4,5-Tetrahydrodipicolinate => LL-2,6-Diaminoheptanedioate. LL-2,6-Diaminoheptanedioate + 2-Oxoglutarate <=> 2,3,4,5-Tetrahydrodipicolinate + L-Glutamate + H2O (R07613, EC 2.6.1.83). Catalysed by LL-diaminopimelate aminotransferase: J1C67_17835.
(6) LL-2,6-Diaminoheptanedioate <=> meso-2,6-Diaminoheptanedioate (R02735, EC 5.1.1.7). Catalysed by diaminopimelate epimerase: J1C67_17830.
(7) meso-2,6-Diaminoheptanedioate => L-Lysine. meso-2,6-Diaminoheptanedioate <=> L-Lysine + CO2 (R00451, EC 4.1.1.20). Catalysed by diaminopimelate decarboxylase: lysA (J1C67_08685).

Histidine biosynthesis, PRPP => histidine (module M00026, complete in this genome)
(1) 5-Phospho-alpha-D-ribose 1-diphosphate => 1-(5-Phospho-D-ribosyl)-ATP. 1-(5-Phospho-D-ribosyl)-ATP + Diphosphate <=> ATP + 5-Phospho-alpha-D-ribose 1-diphosphate (R01071, EC 2.4.2.17). Catalysed by ATP phosphoribosyltransferase: J1C67_02750; ATP phosphoribosyltransferase regulatory subunit: hisZ (J1C67_02755).
(2) 1-(5-Phospho-D-ribosyl)-ATP => Phosphoribosyl-AMP. 1-(5-Phospho-D-ribosyl)-ATP + H2O <=> Phosphoribosyl-AMP + Diphosphate (R04035, EC 3.6.1.31). Catalysed by phosphoribosyl-ATP pyrophosphohydrolase: hisE (J1C67_02710).
(3) Phosphoribosyl-AMP => 5-(5-Phospho-D-ribosylaminoformimino)-1-(5-phosphoribosyl)-imidazole-4-carboxamide. Phosphoribosyl-AMP + H2O <=> 5-(5-Phospho-D-ribosylaminoformimino)-1-(5-phosphoribosyl)-imidazole-4-carboxamide (R04037, EC 3.5.4.19). Catalysed by phosphoribosyl-AMP cyclohydrolase: hisI (J1C67_02715).
(4) 5-(5-Phospho-D-ribosylaminoformimino)-1-(5-phosphoribosyl)-imidazole-4-carboxamide <=> N-(5'-Phospho-D-1'-ribulosylformimino)-5-amino-1-(5''-phospho-D-ribosyl)-4-imidazolecarboxamide (R04640, EC 5.3.1.16). Catalysed by phosphoribosylformimino-5-aminoimidazole carboxamide ribotide isomerase: hisA (J1C67_02725).
(5) N-(5'-Phospho-D-1'-ribulosylformimino)-5-amino-1-(5''-phospho-D-ribosyl)-4-imidazolecarboxamide => D-erythro-1-(Imidazol-4-yl)glycerol 3-phosphate. N-(5'-Phospho-D-1'-ribulosylformimino)-5-amino-1-(5''-phospho-D-ribosyl)-4-imidazolecarboxamide + L-Glutamine <=> D-erythro-1-(Imidazol-4-yl)glycerol 3-phosphate + 1-(5'-Phosphoribosyl)-5-amino-4-imidazolecarboxamide + L-Glutamate (R04558, EC 4.3.2.10). Catalysed by imidazole glycerol-phosphate synthase subunit HisF: hisF (J1C67_02720); imidazole glycerol-phosphate synthase subunit HisH: hisH (J1C67_02730).
(6) D-erythro-1-(Imidazol-4-yl)glycerol 3-phosphate => 3-(Imidazol-4-yl)-2-oxopropyl phosphate. D-erythro-1-(Imidazol-4-yl)glycerol 3-phosphate <=> 3-(Imidazol-4-yl)-2-oxopropyl phosphate + H2O (R03457, EC 4.2.1.19). Catalysed by imidazoleglycerol-phosphate dehydratase: hisB (J1C67_02735).
(7) 3-(Imidazol-4-yl)-2-oxopropyl phosphate => L-Histidinol phosphate. L-Histidinol phosphate + 2-Oxoglutarate <=> 3-(Imidazol-4-yl)-2-oxopropyl phosphate + L-Glutamate (R03243, EC 2.6.1.9). Catalysed by histidinol-phosphate aminotransferase: hisC (J1C67_02740), J1C67_07545.
(8) L-Histidinol phosphate => L-Histidinol. L-Histidinol phosphate + H2O <=> L-Histidinol + Orthophosphate (R03013, EC 3.1.3.15). Catalysed by histidinol-phosphatase (PHP family): J1C67_02705, J1C67_16990, J1C67_18020.
(9) L-Histidinol => L-Histidinal. L-Histidinol + NAD+ <=> L-Histidinal + NADH + H+ (R03012, EC 1.1.1.23). Catalysed by histidinol dehydrogenase: hisD (J1C67_02745).
(10) L-Histidinal => L-Histidine. L-Histidinal + H2O + NAD+ <=> L-Histidine + NADH + H+ (R01163, EC 1.1.1.23). Catalysed by histidinol dehydrogenase: hisD.

Glycolysis, core module involving three-carbon compounds (module M00002, complete in this genome)
(1) Glycerone phosphate <=> D-Glyceraldehyde 3-phosphate. D-Glyceraldehyde 3-phosphate <=> Glycerone phosphate (R01015, EC 5.3.1.1). Catalysed by triosephosphate isomerase (TIM): J1C67_10535.
(2) D-Glyceraldehyde 3-phosphate <=> 3-Phospho-D-glyceroyl phosphate. D-Glyceraldehyde 3-phosphate + Orthophosphate + NAD+ <=> 3-Phospho-D-glyceroyl phosphate + NADH + H+ (R01061, EC 1.2.1.12). Catalysed by glyceraldehyde 3-phosphate dehydrogenase (phosphorylating): gap (J1C67_10525).
(3) 3-Phospho-D-glyceroyl phosphate <=> 3-Phospho-D-glycerate. ATP + 3-Phospho-D-glycerate <=> ADP + 3-Phospho-D-glyceroyl phosphate (R01512, EC 2.7.2.3). Catalysed by phosphoglycerate kinase: J1C67_10530.
(4) 3-Phospho-D-glycerate <=> 2-Phospho-D-glycerate. 2-Phospho-D-glycerate <=> 3-Phospho-D-glycerate (R01518, EC 5.4.2.12). Catalysed by 2,3-bisphosphoglycerate-independent phosphoglycerate mutase: J1C67_10590.
(5) 2-Phospho-D-glycerate <=> Phosphoenolpyruvate. 2-Phospho-D-glycerate <=> Phosphoenolpyruvate + H2O (R00658, EC 4.2.1.11). Catalysed by enolase 1/2/3: eno (J1C67_10670).
(6) Phosphoenolpyruvate => Pyruvate. ATP + Pyruvate <=> ADP + Phosphoenolpyruvate (R00200, EC 2.7.1.40). Catalysed by pyruvate kinase: pyk (J1C67_03190), pyk (J1C67_07615), J1C67_12715.

Ornithine biosynthesis, glutamate => ornithine (module M00028, complete in this genome)
(1) L-Glutamate => N-Acetyl-L-glutamate. Acetyl-CoA + L-Glutamate <=> CoA + N-Acetyl-L-glutamate (R00259, EC 2.3.1.1). Catalysed by glutamate N-acetyltransferase / amino-acid N-acetyltransferase: argJ (J1C67_10245).
(2) N-Acetyl-L-glutamate => N-Acetyl-L-glutamate 5-phosphate. ATP + N-Acetyl-L-glutamate <=> ADP + N-Acetyl-L-glutamate 5-phosphate (R02649, EC 2.7.2.8). Catalysed by acetylglutamate kinase: argB (J1C67_10240).
(3) N-Acetyl-L-glutamate 5-phosphate => N-Acetyl-L-glutamate 5-semialdehyde. N-Acetyl-L-glutamate 5-semialdehyde + Orthophosphate + NADP+ <=> N-Acetyl-L-glutamate 5-phosphate + NADPH + H+ (R03443, EC 1.2.1.38). Catalysed by N-acetyl-gamma-glutamyl-phosphate reductase: J1C67_10250.
(4) N-Acetyl-L-glutamate 5-semialdehyde => N-Acetylornithine. N-Acetylornithine + 2-Oxoglutarate <=> N-Acetyl-L-glutamate 5-semialdehyde + L-Glutamate (R02283, EC 2.6.1.11). Catalysed by acetylornithine/N-succinyldiaminopimelate aminotransferase: J1C67_10235.
(5) N-Acetylornithine => L-Ornithine. N-Acetylornithine + L-Glutamate <=> L-Ornithine + N-Acetyl-L-glutamate (R02282, EC 2.3.1.35). Catalysed by glutamate N-acetyltransferase / amino-acid N-acetyltransferase: argJ.

Pentose phosphate pathway, non-oxidative phase, fructose-6P => ribose-5P (module M00007, complete in this genome)
(1) D-Fructose 6-phosphate + D-Glyceraldehyde 3-phosphate <=> D-Erythrose 4-phosphate + D-Xylulose 5-phosphate (R01067, EC 2.2.1.1). Catalysed by transketolase: J1C67_07290, J1C67_07295, J1C67_07810, J1C67_07815, J1C67_07890, J1C67_07895, J1C67_10780, J1C67_10785.
(2) D-Erythrose 4-phosphate + D-Fructose 6-phosphate <=> Sedoheptulose 7-phosphate + D-Glyceraldehyde 3-phosphate. Sedoheptulose 7-phosphate + D-Glyceraldehyde 3-phosphate <=> D-Erythrose 4-phosphate + D-Fructose 6-phosphate (R08575, EC 2.2.1.2). Catalysed by transaldolase: fsa (J1C67_07820), fsa (J1C67_10790).
(3) Sedoheptulose 7-phosphate + D-Glyceraldehyde 3-phosphate <=> D-Ribose 5-phosphate + D-Xylulose 5-phosphate (R01641, EC 2.2.1.1). Catalysed by transketolase: J1C67_07290, J1C67_07295, J1C67_07810, J1C67_07815, J1C67_07890, J1C67_07895, J1C67_10780, J1C67_10785.
(4) D-Xylulose 5-phosphate <=> D-Ribulose 5-phosphate. D-Ribulose 5-phosphate <=> D-Xylulose 5-phosphate (R01529, EC 5.1.3.1). Catalysed by ribulose-phosphate 3-epimerase: J1C67_17350.
(5) D-Ribulose 5-phosphate <=> D-Ribose 5-phosphate. D-Ribose 5-phosphate <=> D-Ribulose 5-phosphate (R01056, EC 5.3.1.6). Catalysed by ribose 5-phosphate isomerase B: rpiB (J1C67_03550).

Proline biosynthesis, glutamate => proline (module M00015, complete in this genome)
(1) L-Glutamate => L-Glutamyl 5-phosphate. ATP + L-Glutamate <=> ADP + L-Glutamyl 5-phosphate (R00239, EC 2.7.2.11). Catalysed by glutamate 5-kinase: proB (J1C67_05815).
(2) L-Glutamyl 5-phosphate => L-Glutamate 5-semialdehyde. L-Glutamate 5-semialdehyde + Orthophosphate + NADP+ <=> L-Glutamyl 5-phosphate + NADPH + H+ (R03313, EC 1.2.1.41). Catalysed by glutamate-5-semialdehyde dehydrogenase: J1C67_05810.
(3) L-Glutamate 5-semialdehyde => (S)-1-Pyrroline-5-carboxylate. L-Glutamate 5-semialdehyde <=> (S)-1-Pyrroline-5-carboxylate + H2O (R03314). Non-enzymatic.
(4) (S)-1-Pyrroline-5-carboxylate => L-Proline. L-Proline + NADP+ <=> (S)-1-Pyrroline-5-carboxylate + NADPH + H+ (R01251, EC 1.5.1.2). Catalysed by pyrroline-5-carboxylate reductase: proC (J1C67_06240).

Arginine biosynthesis, ornithine => arginine (module M00844, complete in this genome)
(1) Carbamoyl phosphate + L-Ornithine => L-Citrulline. Carbamoyl phosphate + L-Ornithine <=> Orthophosphate + L-Citrulline (R01398, EC 2.1.3.3). Catalysed by ornithine carbamoyltransferase: argF (J1C67_10230).
(2) L-Citrulline + L-Aspartate => N-(L-Arginino)succinate. ATP + L-Citrulline + L-Aspartate <=> AMP + Diphosphate + N-(L-Arginino)succinate (R01954, EC 6.3.4.5). Catalysed by argininosuccinate synthase: J1C67_10260.
(3) N-(L-Arginino)succinate => L-Arginine + Fumarate. N-(L-Arginino)succinate <=> Fumarate + L-Arginine (R01086, EC 4.3.2.1). Catalysed by argininosuccinate lyase: argH (J1C67_10255).

Cysteine biosynthesis, serine => cysteine (module M00021, complete in this genome)
(1) L-Serine => O-Acetyl-L-serine. L-Serine + Acetyl-CoA <=> O-Acetyl-L-serine + CoA (R00586, EC 2.3.1.30). Catalysed by serine O-acetyltransferase: cysE (J1C67_10450).
(2) O-Acetyl-L-serine + Hydrogen sulfide => L-Cysteine. O-Acetyl-L-serine + Hydrogen sulfide <=> L-Cysteine + Acetate (R00897, EC 2.5.1.47). Catalysed by cysteine synthase: cysK (J1C67_10445), cysK (J1C67_11665), J1C67_18515.

Shikimate pathway, phosphoenolpyruvate + erythrose-4P => chorismate (module M00022, partly present)
(1) Phosphoenolpyruvate + D-Erythrose 4-phosphate => 2-Dehydro-3-deoxy-D-arabino-heptonate 7-phosphate. Phosphoenolpyruvate + D-Erythrose 4-phosphate + H2O <=> 2-Dehydro-3-deoxy-D-arabino-heptonate 7-phosphate + Orthophosphate (R01826, EC 2.5.1.54). Catalysed by 3-deoxy-7-phosphoheptulonate synthase: aroF (J1C67_10145), aroF (J1C67_10185).
(2) 2-Dehydro-3-deoxy-D-arabino-heptonate 7-phosphate => 3-Dehydroquinate. 2-Dehydro-3-deoxy-D-arabino-heptonate 7-phosphate <=> 3-Dehydroquinate + Orthophosphate (R03083, EC 4.2.3.4). Catalysed by 3-dehydroquinate synthase: J1C67_10150.
(3) 3-Dehydroquinate => 3-Dehydroshikimate. 3-Dehydroquinate <=> 3-Dehydroshikimate + H2O (R03084, EC 4.2.1.10). Catalysed by 3-dehydroquinate dehydratase II: aroQ (J1C67_10180).
(4) 3-Dehydroshikimate => Shikimate. Reaction R02413. No gene is listed for this step.
(5) Shikimate => Shikimate 3-phosphate. ATP + Shikimate <=> ADP + Shikimate 3-phosphate (R02412, EC 2.7.1.71). Catalysed by shikimate kinase: J1C67_10175.
(6) Shikimate 3-phosphate => 5-O-(1-Carboxyvinyl)-3-phosphoshikimate. Phosphoenolpyruvate + Shikimate 3-phosphate <=> Orthophosphate + 5-O-(1-Carboxyvinyl)-3-phosphoshikimate (R03460, EC 2.5.1.19). Catalysed by 3-phosphoshikimate 1-carboxyvinyltransferase: aroA (J1C67_10155).
(7) 5-O-(1-Carboxyvinyl)-3-phosphoshikimate => Chorismate. 5-O-(1-Carboxyvinyl)-3-phosphoshikimate <=> Chorismate + Orthophosphate (R01714, EC 4.2.3.5). Catalysed by chorismate synthase: aroC (J1C67_10160).

Phenylalanine biosynthesis, chorismate => phenylpyruvate => phenylalanine (module M00024, partly present)
(1) Chorismate <=> Prephenate (R01715, EC 5.4.99.5). Catalysed by chorismate mutase: J1C67_00760, J1C67_05570; chorismate mutase / prephenate dehydratase: pheA (J1C67_10165).
(2) Prephenate => Phenylpyruvate. Prephenate <=> Phenylpyruvate + H2O + CO2 (R01373, EC 4.2.1.51). Catalysed by chorismate mutase / prephenate dehydratase: pheA.
(3) Phenylpyruvate => L-Phenylalanine. L-Phenylalanine + 2-Oxoglutarate <=> Phenylpyruvate + L-Glutamate (R00694, EC 2.6.1.1, 2.6.1.9). Catalysed by aspartate aminotransferase: J1C67_01085, J1C67_06780; histidinol-phosphate aminotransferase: hisC, J1C67_07545.

Tyrosine biosynthesis, chorismate => HPP => tyrosine (module M00025, partly present)
(1) Chorismate => Prephenate. Reaction R01715 (J1C67_00760, J1C67_05570, pheA), as in step 1 of module M00024.
(2) Prephenate => 3-(4-Hydroxyphenyl)pyruvate. Prephenate + NAD+ <=> 3-(4-Hydroxyphenyl)pyruvate + CO2 + NADH + H+ (R01728, EC 1.3.1.12). Catalysed by prephenate dehydrogenase: J1C67_10190.
(3) 3-(4-Hydroxyphenyl)pyruvate => L-Tyrosine. L-Tyrosine + 2-Oxoglutarate <=> 3-(4-Hydroxyphenyl)pyruvate + L-Glutamate (R00734, EC 2.6.1.1, 2.6.1.9). Catalysed by aspartate aminotransferase: J1C67_01085, J1C67_06780; histidinol-phosphate aminotransferase: hisC, J1C67_07545.

Isoleucine biosynthesis, pyruvate => 2-oxobutanoate (module M00535, partly present)
(1) Pyruvate => (R)-2-Methylmalate. Reaction R07399. No gene is listed for this step.
(2) (R)-2-Methylmalate => 2-Methylmaleate. (R)-2-Methylmalate <=> 2-Methylmaleate + H2O (R03896, EC 4.2.1.35). Catalysed by 3-isopropylmalate/(R)-2-methylmalate dehydratase large subunit: leuC (J1C67_04480); 3-isopropylmalate/(R)-2-methylmalate dehydratase small subunit: leuD (J1C67_04475).
(3) 2-Methylmaleate => D-erythro-3-Methylmalate. 2-Methylmaleate + H2O <=> D-erythro-3-Methylmalate (R03898, EC 4.2.1.35). Catalysed by 3-isopropylmalate/(R)-2-methylmalate dehydratase large subunit: leuC; 3-isopropylmalate/(R)-2-methylmalate dehydratase small subunit: leuD.
(4) D-erythro-3-Methylmalate => 2-Oxobutanoate. 2-Oxobutanoate + CO2 + NADH + H+ <=> D-erythro-3-Methylmalate + NAD+ (R00994, EC 1.1.1.85). Catalysed by 3-isopropylmalate dehydrogenase: leuB (J1C67_04470).

Cysteine biosynthesis, methionine => cysteine (module M00609, partly present)
(1) L-Methionine => S-Adenosyl-L-methionine. Orthophosphate + Diphosphate + S-Adenosyl-L-methionine <=> ATP + L-Methionine + H2O (R00177, EC 2.5.1.6). Catalysed by S-adenosylmethionine synthetase: J1C67_03420.
(2) S-Adenosyl-L-methionine => S-Adenosyl-L-homocysteine. Reaction R10404. No gene is listed for this step.
(3) S-Adenosyl-L-homocysteine => S-Ribosyl-L-homocysteine. S-Adenosyl-L-homocysteine + H2O <=> S-Ribosyl-L-homocysteine + Adenine (R00194, EC 3.2.2.9). Catalysed by adenosylhomocysteine nucleosidase: J1C67_06700.
(4) S-Ribosyl-L-homocysteine => L-Homocysteine. S-Ribosyl-L-homocysteine <=> (S)-4,5-Dihydroxypentane-2,3-dione + L-Homocysteine (R01291, EC 4.4.1.21). Catalysed by S-ribosylhomocysteine lyase: J1C67_02400, J1C67_18520.
(5) L-Homocysteine => L-Cystathionine. Reaction R10305. No gene is listed for this step.
(6) L-Cystathionine => L-Cysteine. Reaction R01001. No gene is listed for this step.

Formaldehyde assimilation, ribulose monophosphate pathway (module M00345, partly present)
(1) D-Ribulose 5-phosphate + Formaldehyde <=> D-arabino-Hex-3-ulose 6-phosphate. Reaction R05338. No gene is listed for this step.
(2) D-arabino-Hex-3-ulose 6-phosphate <=> D-Fructose 6-phosphate. Reaction R05339. No gene is listed for this step.
(3) D-Fructose 6-phosphate <=> D-Fructose 1,6-bisphosphate. ATP + D-Fructose 6-phosphate <=> ADP + D-Fructose 1,6-bisphosphate (R00756, EC 2.7.1.11). Catalysed by 6-phosphofructokinase 1: pfkA (J1C67_07610); ATP-dependent phosphofructokinase / diphosphate-dependent phosphofructokinase: J1C67_01195, J1C67_13320.
(4) D-Fructose 1,6-bisphosphate <=> D-Glyceraldehyde 3-phosphate. D-Fructose 1,6-bisphosphate <=> Glycerone phosphate + D-Glyceraldehyde 3-phosphate (R01068, EC 4.1.2.13). Catalysed by fructose-bisphosphate aldolase, class II: fba (J1C67_10380).

Further reactions
  N-Succinyl-2-L-amino-6-oxoheptanedioate => N-Succinyl-LL-2,6-diaminoheptanedioate. N-Succinyl-LL-2,6-diaminoheptanedioate + 2-Oxoglutarate <=> N-Succinyl-2-L-amino-6-oxoheptanedioate + L-Glutamate (R04475, EC 2.6.1.17). Catalysed by acetylornithine/N-succinyldiaminopimelate aminotransferase: J1C67_10235.
  L-Threonine => 2-Oxobutanoate. L-Threonine <=> 2-Oxobutanoate + Ammonia (R00996, EC 4.3.1.19). Catalysed by threonine dehydratase: J1C67_15115.
  Indoleglycerol phosphate => L-Tryptophan. L-Serine + Indoleglycerol phosphate <=> L-Tryptophan + D-Glyceraldehyde 3-phosphate + H2O (R02722, EC 4.2.1.20). Catalysed by tryptophan synthase beta chain: trpB (J1C67_13555).
  L-Arginine => L-Ornithine + Urea. L-Arginine + H2O <=> L-Ornithine + Urea (R00551, EC 3.5.3.1). Catalysed by arginase: rocF (J1C67_00350), rocF (J1C67_09830).
  O-Phospho-L-homoserine => L-Threonine. O-Phospho-L-homoserine + H2O <=> L-Threonine + Orthophosphate (R01466, EC 4.2.3.1). Catalysed by threonine synthase: J1C67_00770.
  3-Phospho-D-glycerate <=> 3-Phosphonooxypyruvate. 3-Phospho-D-glycerate + NAD+ <=> 3-Phosphonooxypyruvate + NADH + H+ (R01513, EC 1.1.1.95). Catalysed by D-3-phosphoglycerate dehydrogenase / 2-oxoglutarate reductase: J1C67_06645.
  Isocitrate => 2-Oxoglutarate. Isocitrate + NADP+ <=> 2-Oxoglutarate + CO2 + NADPH + H+ (R00267, EC 1.1.1.42). Catalysed by isocitrate dehydrogenase: J1C67_12995.
  L-Arogenate => L-Phenylalanine. L-Arogenate <=> L-Phenylalanine + H2O + CO2 (R00691, EC 4.2.1.51). Catalysed by chorismate mutase / prephenate dehydratase: pheA.
  D-Ribose 5-phosphate => 5-Phospho-alpha-D-ribose 1-diphosphate. ATP + D-Ribose 5-phosphate <=> AMP + 5-Phospho-alpha-D-ribose 1-diphosphate (R01049, EC 2.7.6.1). Catalysed by ribose-phosphate pyrophosphokinase: J1C67_05290, J1C67_18135.
  3-Methyl-2-oxobutanoic acid => alpha-Isopropylmalate. alpha-Isopropylmalate + CoA <=> Acetyl-CoA + 3-Methyl-2-oxobutanoic acid + H2O (R01213, EC 2.3.3.13). Catalysed by 2-isopropylmalate synthase: J1C67_00420, J1C67_04485.
  alpha-Isopropylmalate => (2R,3S)-3-Isopropylmalate. (2R,3S)-3-Isopropylmalate <=> alpha-Isopropylmalate (R10170, EC 4.2.1.33). Catalysed by 3-isopropylmalate/(R)-2-methylmalate dehydratase large subunit: leuC; 3-isopropylmalate/(R)-2-methylmalate dehydratase small subunit: leuD.
  (2R,3S)-3-Isopropylmalate => 4-Methyl-2-oxopentanoate. (2R,3S)-3-Isopropylmalate + NAD+ <=> 4-Methyl-2-oxopentanoate + CO2 + NADH + H+ (R10052, EC 1.1.1.85). Catalysed by 3-isopropylmalate dehydrogenase: leuB.
  L-Aspartate <=> Oxaloacetate. L-Aspartate + 2-Oxoglutarate <=> Oxaloacetate + L-Glutamate (R00355, EC 2.6.1.1). Catalysed by aspartate aminotransferase: J1C67_01085, J1C67_06780.
  L-Aspartate => L-Asparagine. ATP + L-Aspartate + Ammonia <=> AMP + Diphosphate + L-Asparagine (R00483, EC 6.3.1.1). Catalysed by aspartate--ammonia ligase: J1C67_00345.
  L-Aspartate => L-Asparagine. ATP + L-Aspartate + L-Glutamine + H2O <=> AMP + Diphosphate + L-Asparagine + L-Glutamate (R00578, EC 6.3.5.4). Catalysed by asparagine synthase (glutamine-hydrolysing): asnB (J1C67_08675), J1C67_09840, asnB (J1C67_10825).
  L-Glutamate => L-Glutamine. ATP + L-Glutamate + Ammonia <=> ADP + Orthophosphate + L-Glutamine (R00253, EC 6.3.1.2). Catalysed by glutamine synthetase: J1C67_05715, glnA (J1C67_12950).
  L-Glutamine => L-Glutamate. 2 L-Glutamate + NADP+ <=> L-Glutamine + 2-Oxoglutarate + NADPH + H+ (R00114, EC 1.4.1.13). Catalysed by glutamate synthase (NADPH) large chain: gltB (J1C67_12960); glutamate synthase (NADPH) small chain: gltA (J1C67_10720), J1C67_12570, J1C67_12965.
  Glycine <=> L-Serine. 5,10-Methylenetetrahydrofolate + Glycine + H2O <=> Tetrahydrofolate + L-Serine (R00945, EC 2.1.2.1). Catalysed by glycine hydroxymethyltransferase: J1C67_13925.
  L-Serine => Pyruvate. L-Serine <=> Pyruvate + Ammonia (R00220, EC 4.3.1.17, 4.3.1.19). Catalysed by L-serine dehydratase: sdaAB (J1C67_10285), sdaAA (J1C67_11505), sdaAB (J1C67_11510); threonine dehydratase: J1C67_15115.
  (S)-1-Pyrroline-5-carboxylate => L-Proline. L-Proline + NAD+ <=> (S)-1-Pyrroline-5-carboxylate + NADH + H+ (R01248, EC 1.5.1.2). Catalysed by pyrroline-5-carboxylate reductase: proC.
  O-Phospho-L-serine => L-Cysteine. O-Phospho-L-serine + Hydrogen sulfide <=> L-Cysteine + Orthophosphate (R07274, EC 2.5.1.47). Catalysed by cysteine synthase: cysK, J1C67_18515.
  L-Histidinol => L-Histidine. L-Histidinol + 2 NAD+ + H2O <=> L-Histidine + 2 NADH + 2 H+ (R01158, EC 1.1.1.23). Catalysed by histidinol dehydrogenase: hisD.
  L-Leucine <=> 4-Methyl-2-oxopentanoate. L-Leucine + 2-Oxoglutarate <=> 4-Methyl-2-oxopentanoate + L-Glutamate (R01090, EC 2.6.1.42). Catalysed by branched-chain amino acid aminotransferase: J1C67_01075, J1C67_01420.

Modules complete in this genome
  Lysine biosynthesis, DAP aminotransferase pathway, aspartate => lysine (M00527)
  Valine/isoleucine biosynthesis, pyruvate => valine / 2-oxobutanoate => isoleucine (M00019)
  Cysteine biosynthesis, serine => cysteine (M00021)
  Histidine biosynthesis, PRPP => histidine (M00026)
  Ornithine biosynthesis, glutamate => ornithine (M00028)
  Glycolysis, core module involving three-carbon compounds (M00002)
  PRPP biosynthesis, ribose-5P => PRPP (M00005)
  Pentose phosphate pathway, non-oxidative phase, fructose-6P => ribose-5P (M00007)
  Proline biosynthesis, glutamate => proline (M00015)
  Methionine biosynthesis, aspartate => homoserine => methionine (M00017)
  Threonine biosynthesis, aspartate => homoserine => threonine (M00018)
  Isoleucine biosynthesis, threonine => 2-oxobutanoate => isoleucine (M00570)
  Leucine biosynthesis, 2-oxoisovalerate => 2-oxoisocaproate (M00432)
  Arginine biosynthesis, ornithine => arginine (M00844)
